One subsystem of modelGb1_bin43 (Angione-Lab/XTREAM-WP2-metabolic-modelling), a genome-scale metabolic model of an organism or community that the file does not name: 33 reactions and 1 gene.
The model file names no subsystems; reactions are grouped by the subsystem or pathway that their identifiers have in BiGG, VMH, KEGG or MetaCyc, so a group may be only a fragment of its pathway.

1. Meso-2,6-Diaminoheptanedioate transport via diffusion (extracellular to periplasm)
   Meso-2,6-Diaminoheptanedioate [extracellular space] <-> Meso-2,6-Diaminoheptanedioate [periplasm]

2. LalaDgluMdapDala (pentapeptide) transport via diffusion (extracellular to periplasm)
   L-alanine-D-glutamate-meso-2,6-diaminoheptanedioate-D-alanine [extracellular space] <-> L-alanine-D-glutamate-meso-2,6-diaminoheptanedioate-D-alanine [periplasm]

3. D-alanyl-D-alanine (DalaDala) transport via diffusion (extracellular to periplasm)
   D-Alanyl-D-alanine [extracellular space] <-> D-Alanyl-D-alanine [periplasm]

4. L-alanine transport via diffusion (extracellular to periplasm)
   L-Alanine [extracellular space] <-> L-Alanine [periplasm]

5. CO2 transport via diffusion (extracellular to periplasm)
   CO2 [extracellular space] <-> CO2 [periplasm]
   Genes: none (spontaneous)

6. Cobalt (Co+2) transport via diffusion (extracellular to periplasm)
   Co2+ [extracellular space] <-> Co2+ [periplasm]

7. Cyanide transport via diffusion (extracellular to periplasm)
   Hydrogen cyanide [extracellular space] <-> Hydrogen cyanide [periplasm]

8. Decanoate transport via diffusion (extracellular to periplasm)
   Decanoate (n-C10:0) [extracellular space] <-> Decanoate (n-C10:0) [periplasm]

9. L-glutamate transport via diffusion (extracellular to periplasm)
   L-Glutamate [extracellular space] <-> L-Glutamate [periplasm]

10. Glycine betaine transport via diffusion (extracellular to periplasm)
   Glycine betaine [extracellular space] <-> Glycine betaine [periplasm]

11. Glycine transport via diffusion (extracellular to periplasm)
   Glycine [extracellular space] <-> Glycine [periplasm]

12. Glutathione transport via diffusion (extracellular to periplasm)
   Reduced glutathione [extracellular space] <-> Reduced glutathione [periplasm]

13. H2O transport via diffusion (extracellular to periplasm)
   H2O [extracellular space] <-> H2O [periplasm]
   Genes: none (spontaneous)

14. Hexanoate transport via diffusion (extracellular to periplasm)
   Hexanoate (n-C6:0) [extracellular space] <-> Hexanoate (n-C6:0) [periplasm]

15. L-isoleucine transport via diffusion (extracellular to periplasm)
   L-Isoleucine [extracellular space] <-> L-Isoleucine [periplasm]

16. D-methionine transport via diffusion (extracellular to periplasm)
   D-Methionine [extracellular space] <-> D-Methionine [periplasm]

17. L-methionine transport via diffusion (extracellular to periplasm)
   L-Methionine [extracellular space] <-> L-Methionine [periplasm]

18. Magnesium (Mg+2) transport via diffusion (extracellular to periplasm)
   Magnesium [extracellular space] <-> Magnesium [periplasm]

19. Ammonia transport via diffusion (extracellular to periplasm)
   Ammonium [extracellular space] <-> Ammonium [periplasm]
   Genes: none (spontaneous)

20. NMN transport via diffusion (extracellular to periplasm)
   NMN [extracellular space] <-> NMN [periplasm]

21. Nitrite transport via diffusion (extracellular to periplasm)
   Nitrite [extracellular space] <-> Nitrite [periplasm]

22. Oxygen transport via diffusion (extracellular to periplasm)
   O2 [extracellular space] <-> O2 [periplasm]
   Genes: none (spontaneous)

23. Octanoate transport via diffusion (extracellular to periplasm)
   Octanoate (n-C8:0) [extracellular space] <-> Octanoate (n-C8:0) [periplasm]

24. Propionate transport via diffusion
   Propionate (n-C3:0) [extracellular space] <-> Propionate (n-C3:0) [periplasm]

25. L-proline transport via diffusion (extracellular to periplasm)
   L-Proline [extracellular space] <-> L-Proline [periplasm]

26. Putrescine transport via diffusion (extracellular to periplasm)
   Putrescine [extracellular space] <-> Putrescine [periplasm]

27. L-serine transport via diffusion (extracellular to periplasm)
   L-Serine [extracellular space] <-> L-Serine [periplasm]

28. Sulfite transport via diffusion (extracellular to periplasm)
   Sulfite [extracellular space] <-> Sulfite [periplasm]

29. Sulfate transport via diffusion (extracellular to periplasm)
   Sulfate [extracellular space] <-> Sulfate [periplasm]
   Genes: NODE_6742_length_7667_cov_21_588282

30. Thiocyanate transport via diffusion (extracellular to periplasm)
   Thiocyanate [extracellular space] <-> Thiocyanate [periplasm]

31. Tetrathionate transport via diffusion extracellular to periplasm
   Tetrathionate [extracellular space] <-> Tetrathionate [periplasm]

32. L-threonine transport via diffusion (extracellular to periplasm)
   L-Threonine [extracellular space] <-> L-Threonine [periplasm]

33. L-valine transport via diffusion (extracellular to periplasm)
   L-Valine [extracellular space] <-> L-Valine [periplasm]

Subsystem: Transport, Outer Membrane Porin